Inositol phosphate metabolism in Neobacillus jeddahensis
Subsystem of 1461580.3 (emmamglass/ProbioticsAndWomensHealth), a genome-scale metabolic model of Neobacillus jeddahensis. It holds 5 reactions and 11 genes.
The model file names no subsystems; reactions are grouped by the subsystem or pathway that their identifiers have in BiGG, VMH, KEGG or MetaCyc, so a group may be only a fragment of its pathway.
The model names genes by KEGG entries, such as bthv:CQJ30_05350. These are probably homologs, not this organism's own genes.

1. scyllo-inositol:NADP+ oxidoreductase (rxn16801_c), EC 1.1.1.-, 1.1.1.371
   scyllo-Inositol + NADP <=> NADPH + H+ + 2-Inosose  (cytosol)
   Genes: bthv:CQJ30_05350 or acit:HPK19_15385 or dfe:Dfer_4956

2. 2,4,6/3,5-Pentahydroxycyclohexanone hydro-lyase (rxn02007_c), EC 4.2.1.44
   2-Inosose => DKDI + H2O  (cytosol)
   Genes: lua:D4A81_10290 or sxy:BE24_12975 or aalg:AREALGSMS7_04003

3. 1D-myo-Inositol 1-phosphate phosphohydrolase (rxn30897_c), EC 3.1.3.25
   Inositol 1-phosphate + H2O => L-Inositol + Phosphate  (cytosol)
   Genes: nmk:CHR53_08955

4. 1D-myo-Inositol 4-phosphate phosphohydrolase (rxn28169_c), EC 3.1.3.25
   Inositol 4-phosphate + H2O => Phosphate + L-Inositol  (cytosol)
   Genes: nmk:CHR53_08955

5. D-Chiro-Inositol:Nad+ Oxidoreductase (rxn16798_c), EC 1.1.1.18, 1.1.1.369
   (+)-chiro-inositol + NAD <=> (2R,3R,4S,5S,6R)-2,3,4,5,6-pentahydroxycyclohexanone + NADH + H+  (cytosol)
   Genes: gmc:GY4MC1_2181 or pchi:PC41400_10920 or paef:R50345_10350 or pbs:Plabr_1057